Yeast metabolic network (decompartmentalised) (bheavner/yeast_models): Reactions with no subsystem (part 7 of 7)
Organism: Saccharomyces cerevisiae
2010 reactions.

- s_696 => s_2892 in the intracellular. Protein production, no gene assigned.
- s_692 => s_2892 in the intracellular. Protein production, no gene assigned.
- s_1433 + s_18 <=> s_338 + s_473 in the intracellular. tetrahydrofolate aminomethyltransferase, mitochondrial, no gene assigned. PMID 18846089.
- s_385 + s_630 <=> s_374 + s_473 + s_654 in the intracellular. ribosylnicotinamide kinase, no gene assigned. PMID 15137942.
- s_385 + s_1326 <=> s_374 + s_473 + s_274 in the intracellular. shikimate kinase, no gene assigned. PMID 6355828.
- s_385 + s_1388 <=> s_374 + s_1385 in the intracellular. thiamine-phosphate kinase, no gene assigned. PMID 18846089.
- s_385 + s_1391 <=> s_374 + s_844 + s_473 in the intracellular. thymidine kinase (ATP:thymidine), no gene assigned. PMID 18846089.
- s_385 + s_849 <=> s_374 + s_847 in the intracellular. uridylate kinase (dUMP), no gene assigned. PMID 18846089.
- s_385 + s_445 <=> s_374 + s_473 + s_446 in the intracellular. xylulokinase, no gene assigned. PMID 18846089.
- s_231 + s_473 + s_650 <=> s_645 + s_1326 in the intracellular. shikimate dehydrogenase, no gene assigned. PMID 6355828.
- s_314 + s_645 <=> s_18 + s_650 in the intracellular. methylenetetrahydrofolate dehydrogenase (NADP), no gene assigned. PMID 18846089.
- s_314 + s_645 <=> s_18 + s_650 in the intracellular. methylenetetrahydrofolate dehydrogenase (NADP), mitochondrial, no gene assigned. PMID 18846089.
- s_645 + s_1298 <=> s_222 + s_785 + s_650 in the intracellular. prephenate dehydrogenase (NADP), no gene assigned. PMID 2697638.
- s_636 + s_1298 <=> s_222 + s_785 + s_641 in the intracellular. prephenate dehydrogenase, no gene assigned. PMID 18846089.
- s_222 + s_530 <=> s_197 + s_583 in the intracellular. tyrosine transaminase, no gene assigned. PMID 9491083.
- s_222 + s_530 <=> s_197 + s_583 in the intracellular. tyrosine transaminase, no gene assigned. PMID 9491083.
- s_222 + s_530 <=> s_197 + s_583 in the intracellular. tyrosine transaminase (mitochondrial), no gene assigned. PMID 18846089.
- s_222 + s_530 <=> s_197 + s_583 in the intracellular. tyrosine transaminase (peroxisomal), no gene assigned. PMID 18846089.
- s_197 + s_588 <=> s_245 + s_530 in the intracellular. valine transaminase, no gene assigned. PMID 9748245.
- s_197 + s_588 <=> s_245 + s_530 in the intracellular. valine transaminase, mitochondiral, no gene assigned. PMID 9748245.
- s_818 + s_636 + s_1316 <=> s_725 + s_785 + s_641 in the intracellular. pyruvate dehydrogenase, no gene assigned. PMID 8433986.
- s_636 + s_1444 <=> s_473 + s_641 + s_445 in the intracellular. xylitol dehydrogenase (D-xyulose-forming), no gene assigned. PMID 18846089.
- s_1296 + s_645 <=> s_473 + s_650 + s_1328 in the intracellular. sirohydrochlorin dehydrogenase, no gene assigned. PMID 11980703.
- s_1049 + s_1328 <=> 3 s_473 + s_1327 in the intracellular. sirohydrochlorin ferrochetalase, no gene assigned. PMID 11980703.
- s_1433 + s_1383 <=> s_283 + s_320 + s_473 in the intracellular. thiaminase, no gene assigned. PMID 18846089.
- s_658 + s_520 + s_978 + s_473 + s_765 <=> s_948 + s_306 + s_716 + s_785 + 3 s_1433 + s_769 + s_1316 in the intracellular. thiazole phosphate synthesis (ribose 5-phosphate), yeast-specifc, no gene assigned. PMID 18846089.
- s_1416 + s_1433 <=> s_870 + s_800 in the intracellular. triacylglycerol lipase 5, no gene assigned. PMID 16135509.
- s_1416 <=> s_948 + s_870 in the intracellular. Triacylglycerol lipase, no gene assigned. PMID 16135509.
- s_1416 <=> s_855 + s_870 in the intracellular. Triacylglycerol lipase, no gene assigned. PMID 16135509.
- s_1273 <=> 2 s_855 + s_977 in the intracellular. Phospholipase B, no gene assigned. PMID 8051052.
- s_906 <=> s_855 + s_900 in the intracellular. Steryl ester hydrolase, no gene assigned. PMID 15713625.
- s_928 <=> s_855 + s_923 in the intracellular. Steryl ester hydrolase, no gene assigned. PMID 15713625.
- s_906 <=> s_855 + s_900 in the intracellular. Steryl ester hydrolase, no gene assigned. PMID 15713625.
- s_928 <=> s_855 + s_923 in the intracellular. Steryl ester hydrolase, no gene assigned. PMID 15713625.
- s_906 <=> s_855 + s_900 in the intracellular. Steryl ester hydrolase, no gene assigned. PMID 15713625.
- s_928 <=> s_855 + s_923 in the intracellular. Steryl ester hydrolase, no gene assigned. PMID 15713625.
- s_1416 <=> s_855 + s_870 in the intracellular. Triacylglycerol lipase, no gene assigned. PMID 12682047.
- s_1416 <=> s_855 + s_870 in the intracellular. Triacylglycerol lipase, no gene assigned. PMID 16135509.
- s_1416 <=> s_942 + s_870 in the intracellular. Triacylglycerol lipase, no gene assigned. PMID 16135509.
- s_1416 <=> s_948 + s_870 in the intracellular. Triacylglycerol lipase, no gene assigned. PMID 12682047.
- s_1416 <=> s_942 + s_870 in the intracellular. Triacylglycerol lipase, no gene assigned. PMID 12682047.
- s_1416 <=> s_948 + s_870 in the intracellular. Triacylglycerol lipase, no gene assigned. PMID 16135509.
- s_1416 <=> s_942 + s_870 in the intracellular. Triacylglycerol lipase, no gene assigned. PMID 16135509.
- s_906 <=> s_942 + s_900 in the intracellular. Steryl ester hydrolase, no gene assigned. PMID 15713625.
- s_906 <=> s_948 + s_900 in the intracellular. Steryl ester hydrolase, no gene assigned. PMID 15713625.
- s_906 <=> s_948 + s_900 in the intracellular. Steryl ester hydrolase, no gene assigned. PMID 15713625.
- s_906 <=> s_948 + s_900 in the intracellular. Steryl ester hydrolase, no gene assigned. PMID 15713625.
- s_906 <=> s_942 + s_900 in the intracellular. Steryl ester hydrolase, no gene assigned. PMID 15713625.
- s_928 <=> s_942 + s_923 in the intracellular. Steryl ester hydrolase, no gene assigned. PMID 15713625.
- s_928 <=> s_948 + s_923 in the intracellular. Steryl ester hydrolase, no gene assigned. PMID 15713625.
- s_928 <=> s_948 + s_923 in the intracellular. Steryl ester hydrolase, no gene assigned. PMID 15713625.
- s_928 <=> s_942 + s_923 in the intracellular. Steryl ester hydrolase, no gene assigned. PMID 15713625.
- s_1273 <=> 2 s_948 + s_977 in the intracellular. Phospholipase B, no gene assigned. PMID 8051052.
- s_1028 + s_473 <=> s_1433 in the intracellular. water auto-dissociation, no gene assigned.
- s_765 + s_1425 <=> s_1433 + s_1306 in the intracellular. yUMP synthetase, no gene assigned. PMID 18846089.
- s_765 + s_1425 <=> s_1433 + s_1306 in the intracellular. yUMP synthetase, no gene assigned. PMID 18846089.
- s_765 + s_1425 <=> s_1433 + s_1306 in the intracellular. yUMP synthetase, no gene assigned. PMID 18846089.
- s_765 + s_1425 <=> s_1433 + s_1306 in the intracellular. yUMP synthetase, no gene assigned. PMID 18846089.
- s_473 + s_650 + s_2912 <=> s_645 + s_2916 in the intracellular. thioredoxin reductase (NADPH), no gene assigned. PMID 18846089.
- s_473 + s_650 + s_2912 <=> s_645 + s_2916 in the intracellular. thioredoxin reductase (NADPH), no gene assigned. PMID 15701801.
- s_473 + s_650 + s_2912 <=> s_645 + s_2916 in the intracellular. thioredoxin reductase (NADPH), no gene assigned. PMID 18846089.
- s_473 + s_650 + s_2912 <=> s_645 + s_2916 in the intracellular. thioredoxin reductase (NADPH), no gene assigned. PMID 18846089.
- s_473 + s_650 + s_2912 <=> s_645 + s_2916 in the intracellular. thioredoxin reductase (NADPH), no gene assigned. PMID 15701801.
- s_473 + s_650 + s_443 <=> s_645 + s_1444 in the intracellular. xylose reductase, no gene assigned. PMID 18846089.
- 2 s_681 + s_1432 <=> 2 s_678 + s_1296 + s_473 in the intracellular. uroporphyrinogen methyltransferase, no gene assigned. PMID 18846089.
- s_1265 + s_681 <=> s_1264 + s_678 in the intracellular. Phospholipid methyltransferase, no gene assigned. PMID 2445736.
- s_1273 + s_681 <=> s_1265 + s_678 in the intracellular. phosphatidylethanolamine methyltransferase, no gene assigned. PMID 2445736.
- s_1398 + s_681 <=> s_6 + s_678 in the intracellular. trans-aconitate 3-methyltransferase, no gene assigned. PMID 15147181.
- s_725 + s_32 <=> s_660 + s_818 in the intracellular. carnitine O-acetyltransferase, no gene assigned. PMID 11329169.
- s_725 + s_32 <=> s_660 + s_818 in the intracellular. carnitine O-acetyltransferase, no gene assigned. PMID 11329169.
- s_725 + s_32 <=> s_660 + s_818 in the intracellular. carnitine O-acetyltransferase, reverse direction, peroxisomal, no gene assigned. PMID 18846089.
- s_660 + s_818 <=> s_725 + s_32 in the intracellular. carnitine O-aceyltransferase, mitochondrial, no gene assigned. PMID 18846089.
- s_490 + s_818 <=> s_725 + s_978 in the intracellular. glycine C-acetyltransferase, no gene assigned. PMID 3086094.
- s_725 + s_571 <=> s_659 + s_818 in the intracellular. serine O-acetyltransferase, no gene assigned. PMID 8335636.
- s_1223 + s_2910 <=> s_3056 + s_818 in the intracellular. palmitoyl transferase, no gene assigned. PMID 12370247.
- s_1500 + s_1223 <=> s_3050 + s_818 in the intracellular. palmitoylation of Ras(CaaX) proteins, no gene assigned. PMID 17412958.
- s_849 + s_314 <=> s_874 + s_844 in the intracellular. thymidylate synthase, no gene assigned. PMID 18846089.
- s_884 <=> s_886 in the intracellular. dolichol: specific to generic, no gene assigned.
- s_1379 <=> s_886 in the intracellular. dolichol: specific to generic, no gene assigned.
- s_1234 <=> s_886 in the intracellular. dolichol: specific to generic, no gene assigned.
- s_1012 <=> s_886 in the intracellular. dolichol: specific to generic, no gene assigned.
- s_999 <=> s_886 in the intracellular. dolichol: specific to generic, no gene assigned.
- s_1172 <=> s_886 in the intracellular. dolichol: specific to generic, no gene assigned.
- s_1164 <=> s_886 in the intracellular. dolichol: specific to generic, no gene assigned.
- s_1032 <=> s_886 in the intracellular. dolichol: specific to generic, no gene assigned.
- s_998 <=> s_886 in the intracellular. dolichol: specific to generic, no gene assigned.
- s_956 + s_1127 <=> s_29 in the intracellular. lactoylglutathione lyase, no gene assigned. PMID 18846089.
- s_423 <=> s_973 + s_435 in the intracellular. D-Fructose 1-phosphate D-glyceraldehyde-3-phosphate-lyase, no gene assigned. PMID 18846089.
- s_671 => s_2892 in the intracellular. Protein production, no gene assigned.
- s_595 => s_2892 in the intracellular. Protein production, no gene assigned.
- s_591 => s_2892 in the intracellular. Protein production, no gene assigned.
- s_488 => s_2892 in the intracellular. Protein production, no gene assigned.
- s_481 => s_2892 in the intracellular. Protein production, no gene assigned.
- s_470 => s_2892 in the intracellular. Protein production, no gene assigned.
- s_1223 + s_1502 <=> s_3051 in the intracellular. palmitoyl transferase for SNARE YAL014C, no gene assigned. PMID 15973437.
- s_1223 + s_1508 <=> s_3052 in the intracellular. palmitoyl transferase for SNARE YAL030W, no gene assigned. PMID 15973437.
- s_1223 + s_1833 <=> s_3054 in the intracellular. palmitoyl transferase for SNARE YDR468C, no gene assigned. PMID 15973437.
- s_1547 + s_1223 <=> s_3053 in the intracellular. palmitoylation of Chs3p, no gene assigned. PMID 16818716.
- s_1223 + s_1852 <=> s_3055 in the intracellular. palmitoylation of YEL013W, no gene assigned. PMID 16186255.
- s_759 <=> s_760 in the intracellular. phosphoglucosamine mutase, no gene assigned. PMID 8174553.
- s_2911 + s_888 <=> s_2924 in the intracellular. O-glycosylation of proteins by PMT1:PMT2, no gene assigned. PMID 8918452, 8543034.
- s_888 + s_963 <=> s_965 in the intracellular. alpha-1,3 mannosyltransferase, no gene assigned. PMID 6369318.
- s_89 => s_1267 in the intracellular. phosphatidylcholine: specific to generic, no gene assigned.
- s_395 => s_2892 in the intracellular. Protein production, no gene assigned.
- s_434 <=> s_746 in the intracellular. phosphoglucomutase, no gene assigned. PMID 8119301.
- s_746 <=> s_776 in the intracellular. Glucose-6-phosphate isomerase, no gene assigned. PMID 18846089.
- s_746 <=> s_141 in the intracellular. myo-Inositol-1-phosphate synthase, no gene assigned. PMID 18846089.
- s_141 + s_610 <=> s_1046 in the intracellular. IPC synthase, no gene assigned. PMID 12484746, 18216770, 9804825.
- s_141 + s_614 <=> s_1046 in the intracellular. IPC synthase, no gene assigned. PMID 12484746, 18216770, 9804825.
- s_1046 => s_3059 in the intracellular. inositol-P-ceramide B use, no gene assigned.
- s_141 + s_608 <=> s_1047 in the intracellular. IPC synthase, no gene assigned. PMID 12484746, 18216770, 9804825.
- s_1047 <=> s_1048 in the intracellular. -, no gene assigned. PMID 12484746, 18216770, 9804825.
- s_1048 => s_3059 in the intracellular. inositol-P-ceramide D use, no gene assigned.
- s_141 + s_612 <=> s_1047 in the intracellular. IPC synthase, no gene assigned. PMID 12484746, 18216770, 9804825.
- s_1047 => s_3059 in the intracellular. inositol-P-ceramide C use, no gene assigned.
- s_434 <=> s_746 in the intracellular. phosphoglucomutase, no gene assigned. PMID 8119301.
- s_1068 <=> s_1297 in the intracellular. isopentenyl-diphosphate D-isomerase, no gene assigned. PMID 18846089.
- s_1440 + s_1233 <=> s_427 in the extracellular. Endopolygalacturonase (extracellular), no gene assigned. PMID 10028181.
- s_3 + s_1440 <=> s_433 in the extracellular. Exo-1,3-beta-glucan glucohydrase, no gene assigned. PMID 8458852.
- s_3 + s_1440 <=> s_433 in the extracellular. Exo-1,3-beta-glucan glucohydrase, no gene assigned. PMID 8458852.
- s_3 + s_1440 <=> s_433 in the extracellular. Exo-1,3-beta-glucan glucohydrase, no gene assigned. PMID 8458852.
- s_3 + s_1440 <=> s_433 in the extracellular. Exo-1,3-beta-glucan glucohydrase, no gene assigned. PMID 8458852.
- s_3 + s_1440 <=> s_433 in the extracellular. Exo-1,3-beta-glucan glucohydrase, no gene assigned. PMID 8458852.
- s_1440 + s_1366 <=> s_421 + s_433 in the extracellular. sucrose hydrolyzing enxyme, extracellular, no gene assigned. PMID 18846089.
- s_2903 + s_921 <=> s_3039 in the intracellular. Farnesyltransferase to proteins with CAAX motif at C-terminus, where X={Ser,Cys,Met,Ala}, no gene assigned. PMID 1763050.
- s_3039 <=> s_3040 in the intracellular. C-terminal processing of farnesylated proteins I, no gene assigned. PMID 15946942.
- s_3040 <=> s_3041 in the intracellular. C-terminal processing of farnesylated proteins II, no gene assigned. PMID 15946942.
- s_2902 + s_921 <=> s_3042 in the intracellular. Farnesyltransferase to proteins with CAAX motif at C-terminus, where X={Ser,Cys,Met,Ala}, no gene assigned. PMID 1763050.
- s_3042 <=> s_3043 in the intracellular. C-terminal processing of geranylgeranylated proteins I, no gene assigned. PMID 15946942.
- s_3043 <=> s_3044 in the intracellular. C-terminal processing of geranylgeranylated proteins II, no gene assigned. PMID 15946942.
- s_510 + s_1440 <=> s_517 + s_772 in the extracellular. L-asparaginase, extracellular, no gene assigned. PMID 3042786.
- s_510 + s_1440 <=> s_517 + s_772 in the extracellular. L-asparaginase, extracellular, no gene assigned. PMID 3042786.
- s_510 + s_1440 <=> s_517 + s_772 in the extracellular. L-asparaginase, extracellular, no gene assigned. PMID 3042786.
- s_510 + s_1440 <=> s_517 + s_772 in the extracellular. L-asparaginase, extracellular, no gene assigned. PMID 3042786.
- s_1635 + s_1873 + s_2861 <=> s_2948 in the intracellular. NatC complex assembly, no gene assigned. PMID 11274203.
- s_145 + s_2169 <=> s_2920 in the intracellular. PI4,5P2 binding by YIL105C, no gene assigned. PMID 15689497.
- s_2920 + s_2986 <=> s_2921 in the intracellular. PI4,5P2:YIL105C binding to TORC2 at plasma membrane, no gene assigned. PMID 15689497.
- s_145 + s_2574 <=> s_2922 in the intracellular. PI4,5P2 binding by YNL047C, no gene assigned. PMID 15689497.
- s_2922 + s_2986 <=> s_2923 in the intracellular. PI4,5P2:YNL047C binding to TORC2 at plasma membrane, no gene assigned. PMID 15689497.
- s_99 <=> s_75 + s_1333 in the extracellular. Phospholipase B, no gene assigned. PMID 10497163.
- s_99 <=> s_952 + s_1333 in the extracellular. Phospholipase B, no gene assigned. PMID 10497163.
- s_99 <=> s_370 + s_1333 in the extracellular. Phospholipase B, no gene assigned. PMID 10497163.
- s_99 <=> s_860 + s_1333 in the extracellular. Phospholipase B, no gene assigned. PMID 10497163.
- s_99 <=> s_1086 + s_1333 in the extracellular. Phospholipase B, no gene assigned. PMID 10497163.
- s_99 <=> s_1086 + s_1333 in the extracellular. Phospholipase B, no gene assigned. PMID 10497163.
- s_99 <=> s_946 + s_1333 in the extracellular. Phospholipase B, no gene assigned. PMID 10497163.
- s_99 <=> s_1010 + s_1333 in the extracellular. Phospholipase B, no gene assigned. PMID 10497163.
- s_99 <=> s_1010 + s_1333 in the extracellular. Phospholipase B, no gene assigned. PMID 10497163.
- s_99 <=> s_1213 + s_1333 in the extracellular. Phospholipase B, no gene assigned. PMID 10497163.
- s_99 <=> s_1213 + s_1333 in the extracellular. Phospholipase B, no gene assigned. PMID 10497163.
- s_99 <=> s_1220 + s_1333 in the extracellular. Phospholipase B, no gene assigned. PMID 10497163.
- s_99 <=> s_1220 + s_1333 in the extracellular. Phospholipase B, no gene assigned. PMID 10497163.
- s_99 <=> s_1109 + s_1333 in the extracellular. Phospholipase B, no gene assigned. PMID 10497163.
- s_99 <=> s_1109 + s_1333 in the extracellular. Phospholipase B, no gene assigned. PMID 10497163.
- s_99 <=> s_1178 + s_1333 in the extracellular. Phospholipase B, no gene assigned. PMID 10497163.
- s_99 <=> s_1178 + s_1333 in the extracellular. Phospholipase B, no gene assigned. PMID 10497163.
- s_99 <=> s_1103 + s_1333 in the extracellular. Phospholipase B, no gene assigned. PMID 10497163.
- s_99 <=> s_1103 + s_1333 in the extracellular. Phospholipase B, no gene assigned. PMID 10497163.
- s_99 <=> s_1141 + s_1333 in the extracellular. Phospholipase B, no gene assigned. PMID 10497163.
- s_99 <=> s_1141 + s_1333 in the extracellular. Phospholipase B, no gene assigned. PMID 10497163.
- s_99 <=> s_75 + s_1333 in the extracellular. Phospholipase B, no gene assigned. PMID 10497163.
- s_99 <=> s_952 + s_1333 in the extracellular. Phospholipase B, no gene assigned. PMID 10497163.
- s_99 <=> s_370 + s_1333 in the extracellular. Phospholipase B, no gene assigned. PMID 10497163.
- s_99 <=> s_860 + s_1333 in the extracellular. Phospholipase B, no gene assigned. PMID 10497163.
- s_99 <=> s_946 + s_1333 in the extracellular. Phospholipase B, no gene assigned. PMID 10497163.
- s_99 <=> s_1148 + s_1333 in the extracellular. Phospholipase B, no gene assigned. PMID 10497163.
- s_99 <=> s_1148 + s_1333 in the extracellular. Phospholipase B, no gene assigned. PMID 10497163.
- s_1493 + s_1498 + s_1499 + s_1671 + s_1864 + s_1992 + s_1993 + s_2117 + s_2171 + s_2370 + s_2452 + s_2539 <=> s_2925 in the intracellular. Q0045, Q0250, Q0275, YDL067C, YEL039C, YGL187C, YGL191W, YHR051W, YIL111W, YLR038C, YLR395C, YMR256C, no gene assigned. PMID 18846089.
- s_1493 + s_1498 + s_1499 + s_1671 + s_1864 + s_1992 + s_1993 + s_2117 + s_2370 + s_2452 + s_2539 + s_2575 <=> s_2926 in the intracellular. Q0045, Q0250, Q0275, YDL067C, YEL039C, YGL187C, YGL191W, YHR051W, YLR038C, YLR395C, YMR256C, YNL052W, no gene assigned. PMID 18846089.
- s_1493 + s_1498 + s_1499 + s_1671 + s_1992 + s_1993 + s_2117 + s_2171 + s_2239 + s_2370 + s_2452 + s_2539 <=> s_2927 in the intracellular. Q0045, Q0250, Q0275, YDL067C, YGL187C, YGL191W, YHR051W, YIL111W, YJR048W, YLR038C, YLR395C, YMR256C, no gene assigned. PMID 18846089.
- s_1493 + s_1498 + s_1499 + s_1671 + s_1992 + s_1993 + s_2117 + s_2239 + s_2370 + s_2452 + s_2539 + s_2575 <=> s_2928 in the intracellular. Q0045, Q0250, Q0275, YDL067C, YGL187C, YGL191W, YHR051W, YJR048W, YLR038C, YLR395C, YMR256C, YNL052W, no gene assigned. PMID 18846089.
- s_1494 + s_1495 + s_1497 + s_1537 + s_1557 + s_1653 + s_1788 + s_1798 + s_1811 + s_2259 + s_2276 + s_2429 + s_2484 + s_2795 + s_2842 <=> s_2929 in the intracellular. Q0080, Q0085, Q0130, YBL099W, YBR039W, YDL004W, YDR298C, YDR322C-A, YDR377W, YJR121W, YKL016C, YLR295C, YML081C-A, YPL078C, YPL271W, no gene assigned. PMID 18846089.
- s_1494 + s_1495 + s_1497 + s_1537 + s_1557 + s_1653 + s_1788 + s_1811 + s_2259 + s_2276 + s_2429 + s_2484 + s_2795 + s_2842 + s_2851 <=> s_2930 in the intracellular. Q0080, Q0085, Q0130, YBL099W, YBR039W, YDL004W, YDR298C, YDR377W, YJR121W, YKL016C, YLR295C, YML081C-A, YPL078C, YPL271W, YPR020W, no gene assigned. PMID 18846089.
- s_1496 + s_1528 + s_1844 + s_1858 + s_1864 + s_1955 + s_2053 + s_2094 + s_2218 + s_2692 + s_2888 <=> s_2931 in the intracellular. Q0105, YBL045C, YDR529C, YEL024W, YEL039C, YFR033C, YGR183C, YHR001W-A, YJL166W, YOR065W, YPR191W, no gene assigned. PMID 18846089.
- s_1496 + s_1528 + s_1844 + s_1858 + s_1955 + s_2053 + s_2094 + s_2218 + s_2239 + s_2692 + s_2888 <=> s_2932 in the intracellular. Q0105, YBL045C, YDR529C, YEL024W, YFR033C, YGR183C, YHR001W-A, YJL166W, YJR048W, YOR065W, YPR191W, no gene assigned. PMID 18846089.
- s_1913 + s_2196 + s_2317 + s_2506 + s_2561 + s_2666 <=> s_2986 in the intracellular. TOR complex 2 formation, no gene assigned. PMID 12408816, 14736892, 15689497.
- s_1506 + s_1679 <=> s_2933 in the intracellular. YAL023C, YDL095W, no gene assigned. PMID 18846089.
- s_1510 + s_1596 + s_1712 + s_1932 + s_2526 <=> s_2935 in the intracellular. YAL044C, YBR221C, YDR019C, YER178W, YMR189W, no gene assigned. PMID 18846089.
- s_1510 + s_1712 + s_1937 + s_2526 <=> s_2936 in the intracellular. YAL044C, YDR019C, YFL018C, YMR189W, no gene assigned. PMID 18846089.
- s_1531 + s_1650 <=> s_2937 in the intracellular. YBL064C, YCR083W, no gene assigned. PMID 18846089.
- s_1548 + s_1900 + s_2121 + s_2284 + s_2315 + s_2737 <=> s_2938 in the intracellular. YBR026C, YER061C, YHR067W, YKL055C, YKL192C, YOR221C, no gene assigned. PMID 18846089.
- s_1554 + s_1785 <=> s_2939 in the intracellular. YBR036C, YDR297W, no gene assigned.
- s_1554 + s_2788 <=> s_2940 in the intracellular. YBR036C, YPL057C, no gene assigned.
- s_1572 + s_1987 <=> s_2941 in the intracellular. YBR115C, YGL154C, no gene assigned. PMID 18846089.
- s_1575 + s_2487 + s_2540 <=> s_2942 in the intracellular. YBR126C, YML100W, YMR261C, no gene assigned. PMID 18846089.
- s_1576 + s_1696 + s_1859 + s_1871 + s_2016 + s_2105 + s_2110 + s_2287 + s_2460 + s_2503 + s_2766 + s_2828 + s_2858 <=> s_2943 in the intracellular. YBR127C, YDL185W, YEL027W, YEL051W, YGR020C, YHR026W, YHR039C-A, YKL080W, YLR447C, YMR054W, YOR332W, YPL234C, YPR036W, no gene assigned. PMID 18846089.
- s_1576 + s_1696 + s_1859 + s_1871 + s_2016 + s_2105 + s_2110 + s_2287 + s_2460 + s_2750 + s_2766 + s_2828 + s_2858 <=> s_2944 in the intracellular. YBR127C, YDL185W, YEL027W, YEL051W, YGR020C, YHR026W, YHR039C-A, YKL080W, YLR447C, YOR270C, YOR332W, YPL234C, YPR036W, no gene assigned. PMID 18846089.
- s_1596 + s_1932 + s_1937 + s_2057 + s_2580 <=> s_2945 in the intracellular. YBR221C, YER178W, YFL018C, YGR193C, YNL071W, no gene assigned. PMID 18846089.
- s_1618 + s_2513 <=> s_2946 in the intracellular. YCL009C, YMR108W, no gene assigned. PMID 18846089.
- s_1623 + s_2799 <=> s_2947 in the intracellular. YCL035C, YPL091W, no gene assigned. PMID 18846089.
- s_1637 + s_1853 + s_1962 <=> s_2949 in the intracellular. YCR024C-A, YEL017C-A, YGL008C, no gene assigned. PMID 18846089.
- s_1637 + s_1853 + s_2786 <=> s_2950 in the intracellular. YCR024C-A, YEL017C-A, YPL036W, no gene assigned. PMID 18846089.
- s_1640 + s_1656 + s_2449 <=> s_2951 in the intracellular. YCR034W, YDL015C, YLR372W, no gene assigned. PMID 18846089.
- s_1650 + s_2134 <=> s_2952 in the intracellular. YCR083W, YHR106W, no gene assigned. PMID 18846089.
- s_1650 + s_2799 <=> s_2953 in the intracellular. YCR083W, YPL091W, no gene assigned. PMID 18846089.
- s_1676 + s_2277 <=> s_2954 in the intracellular. YDL090C,  YKL019W, no gene assigned.
- s_1693 + s_1864 <=> s_2956 in the intracellular. YDL174C, YEL039C, no gene assigned. PMID 18846089.
- s_1693 + s_2239 <=> s_2957 in the intracellular. YDL174C, YJR048W, no gene assigned. PMID 18846089.
- s_1694 + s_1864 <=> s_2958 in the intracellular. YDL178W, YEL039C, no gene assigned. PMID 18846089.
- s_1694 + s_2239 <=> s_2959 in the intracellular. YDL178W, YJR048W, no gene assigned. PMID 18846089.
- s_1740 + s_2799 <=> s_2960 in the intracellular. YDR098C, YPL091W, no gene assigned. PMID 18846089.
- s_1754 + s_1937 + s_2174 <=> s_2961 in the intracellular. YDR148C, YFL018C, YIL125W, no gene assigned. PMID 18846089.
- s_1758 + s_2194 + s_2300 + s_2355 <=> s_2962 in the intracellular. YDR178W, YJL045W, YKL141W, YLL041C, no gene assigned. PMID 18846089.
- s_1758 + s_2300 + s_2302 + s_2355 <=> s_2963 in the intracellular. YDR178W, YKL141W, YKL148C, YLL041C, no gene assigned. PMID 18846089.
- s_1758 + s_2302 + s_2355 + s_2515 <=> s_2964 in the intracellular. YDR178W, YKL148C, YLL041C, YMR118C, no gene assigned. PMID 18846089.
- s_1761 + s_1981 + s_2076 + s_2411 + s_2489 + s_2671 + s_2703 <=> s_2965 in the intracellular. YDR204W, YGL119W, YGR255C, YLR201C, YML110C, YOL096C, YOR125C, no gene assigned. PMID 18846089.
- s_1806 + s_2063 <=> s_2967 in the intracellular. YDR353W, YGR209C, no gene assigned. PMID 18846089.
- s_1806 + s_2371 <=> s_2968 in the intracellular. YDR353W, YLR043C, no gene assigned. PMID 18846089.
- s_1810 + s_1923 + s_2832 <=> s_2969 in the intracellular. YDR376W, YER141W, YPL252C, no gene assigned. PMID 18846089.
- s_1815 + s_2364 + s_2412 <=> s_2970 in the intracellular. YDR400W, YLR017W, YLR209C, no gene assigned. PMID 18846089.
- s_1816 + s_2112 <=> s_2971 in the intracellular. YDR402C, YHR042W, no gene assigned. PMID 18846089.
- s_1828 + s_2063 <=> s_2973 in the intracellular. YDR453C, YGR209C, no gene assigned. PMID 18846089.
- s_1828 + s_2371 <=> s_2974 in the intracellular. YDR453C, YLR043C, no gene assigned. PMID 18846089.
- s_1841 + s_2799 <=> s_2975 in the intracellular. YDR513W, YPL091W, no gene assigned. PMID 18846089.
- s_1863 + s_2497 <=> s_2976 in the intracellular. YEL038W, YMR009W, no gene assigned. PMID 18846089.
- s_1864 + s_1881 <=> s_2977 in the intracellular. YEL039C, YEL071W, no gene assigned. PMID 18846089.
- s_1864 + s_2338 <=> s_2978 in the intracellular. YEL039C, YKR066C, no gene assigned. PMID 18846089.
- s_1864 + s_2477 <=> s_2979 in the intracellular. YEL039C, YML054C, no gene assigned. PMID 18846089.
- s_1881 + s_2239 <=> s_2980 in the intracellular. YEL071W, YJR048W, no gene assigned. PMID 18846089.
- s_1904 + s_2052 + s_2063 <=> s_2981 in the intracellular. YER070W, YGR180C, YGR209C, no gene assigned. PMID 18846089.
- s_1904 + s_2052 + s_2371 <=> s_2982 in the intracellular. YER070W, YGR180C, YLR043C, no gene assigned. PMID 18846089.
- s_1904 + s_2063 + s_2193 <=> s_2983 in the intracellular. YER070W, YGR209C, YJL026W, no gene assigned. PMID 18846089.
- s_1904 + s_2193 + s_2371 <=> s_2984 in the intracellular. YER070W, YJL026W, YLR043C, no gene assigned. PMID 18846089.
- s_1911 + s_2319 <=> s_2985 in the intracellular. YER090W, YKL211C, no gene assigned. PMID 18846089.
- s_1930 + s_2799 <=> s_2987 in the intracellular. YER174C, YPL091W, no gene assigned. PMID 18846089.
- s_1938 + s_2378 <=> s_2988 in the intracellular. YFL022C, YLR060W, no gene assigned. PMID 18846089.
- s_1946 + s_2214 <=> s_2989 in the intracellular. YFR015C, YJL137C, no gene assigned. PMID 18846089.
- s_1946 + s_2336 <=> s_2990 in the intracellular. YFR015C, YKR058W, no gene assigned. PMID 18846089.
- s_1997 + s_2181 + s_2329 <=> s_2992 in the intracellular. YGL205W, YIL160C, YKR009C, no gene assigned. PMID 18846089.
- s_1997 + s_2181 + s_2329 + s_2426 <=> s_2993 in the intracellular. YGL205W, YIL160C, YKR009C, YLR284C, no gene assigned. PMID 18846089.
- s_1997 + s_2181 + s_2329 + s_2426 + s_2604 <=> s_2994 in the intracellular. YGL205W, YIL160C, YKR009C, YLR284C, YNL202W, no gene assigned. PMID 18846089.
- s_1997 + s_2181 + s_2329 + s_2426 + s_2604 + s_2721 <=> s_2995 in the intracellular. YGL205W, YIL160C, YKR009C, YLR284C, YNL202W, YOR180C, no gene assigned. PMID 18846089.
- s_1997 + s_2181 + s_2329 + s_2604 + s_2721 <=> s_2996 in the intracellular. YGL205W, YIL160C, YKR009C, YNL202W, YOR180C, no gene assigned. PMID 18846089.
- s_1997 + s_2181 + s_2329 + s_2721 <=> s_2997 in the intracellular. YGL205W, YIL160C, YKR009C, YOR180C, no gene assigned. PMID 18846089.
- s_2020 + s_2312 + s_2632 + s_2827 <=> s_2998 in the intracellular. YGR037C, YKL182W, YNR016C, YPL231W, no gene assigned. PMID 18846089.
- s_2050 + s_2112 <=> s_2999 in the intracellular. YGR175C, YHR042W, no gene assigned. PMID 18846089.
- s_2050 + s_2160 + s_2590 <=> s_3000 in the intracellular. YGR175C, YIL043C, YNL111C, no gene assigned. PMID 18846089.
- s_2050 + s_2303 + s_2590 <=> s_3001 in the intracellular. YGR175C, YKL150W, YNL111C, no gene assigned. PMID 18846089.
- s_2052 + s_2063 + s_2163 <=> s_3002 in the intracellular. YGR180C, YGR209C, YIL066C, no gene assigned. PMID 18846089.
- s_2052 + s_2163 + s_2371 <=> s_3003 in the intracellular. YGR180C, YIL066C, YLR043C, no gene assigned. PMID 18846089.
- s_2063 + s_2156 <=> s_3004 in the intracellular. YGR209C, YIL010W, no gene assigned. PMID 18846089.
- s_2063 + s_2163 + s_2193 <=> s_3005 in the intracellular. YGR209C, YIL066C, YJL026W, no gene assigned. PMID 18846089.
- s_2063 + s_2385 <=> s_3006 in the intracellular. YGR209C, YLR109W, no gene assigned. PMID 18846089.
- s_2063 + s_2885 <=> s_3007 in the intracellular. YGR209C, YPR167C, no gene assigned. PMID 18846089.
- s_2070 + s_2528 <=> s_3008 in the intracellular. YGR240C, YMR205C, no gene assigned. PMID 18846089.
- s_2071 + s_2710 <=> s_3009 in the intracellular. YGR244C, YOR142W, no gene assigned. PMID 18846089.
- s_2097 <=> s_3010 in the intracellular. YHR005C myristoylation, no gene assigned.
- s_3011 <=> s_3010 in the intracellular. acyl-protein thioesterase, no gene assigned. PMID 12080046.
- s_2098 + s_2112 <=> s_3012 in the intracellular. YHR007C, YHR042W, no gene assigned. PMID 18846089.
- s_2098 + s_2160 + s_2590 <=> s_3013 in the intracellular. YHR007C, YIL043C, YNL111C, no gene assigned. PMID 18846089.
- s_2098 + s_2303 + s_2590 <=> s_3014 in the intracellular. YHR007C, YKL150W, YNL111C, no gene assigned. PMID 18846089.
- s_2112 + s_2500 <=> s_3015 in the intracellular. YHR042W, YMR015C, no gene assigned. PMID 18846089.
- s_2156 + s_2371 <=> s_3016 in the intracellular. YIL010W, YLR043C, no gene assigned. PMID 18846089.
- s_2160 + s_2500 + s_2590 <=> s_3017 in the intracellular. YIL043C, YMR015C, YNL111C, no gene assigned. PMID 18846089.
- s_2163 + s_2193 + s_2371 <=> s_3018 in the intracellular. YIL066C, YJL026W, YLR043C, no gene assigned. PMID 18846089.
- s_2214 + s_2423 <=> s_3019 in the intracellular. YJL137C, YLR258W, no gene assigned. PMID 18846089.
- s_2239 + s_2338 <=> s_3021 in the intracellular. YJR048W, YKR066C, no gene assigned. PMID 18846089.
- s_2239 + s_2477 <=> s_3022 in the intracellular. YJR048W, YML054C, no gene assigned. PMID 18846089.
- s_2255 + s_2761 <=> s_3023 in the intracellular. YJR109C, YOR303W, no gene assigned. PMID 18846089.
- s_2300 + s_2302 + s_2355 + s_2404 <=> s_3024 in the intracellular. YKL141W, YKL148C, YLL041C, YLR164W, no gene assigned. PMID 18846089.
- s_2303 + s_2500 + s_2590 <=> s_3025 in the intracellular. YKL150W, YMR015C, YNL111C, no gene assigned. PMID 18846089.
- s_2312 + s_2827 <=> s_3026 in the intracellular. YKL182W, YPL231W, no gene assigned. PMID 18846089.
- s_2314 + s_2813 <=> s_3027 in the intracellular. YKL188C, YPL147W, no gene assigned. PMID 18846089.
- s_2336 + s_2423 <=> s_3028 in the intracellular. YKR058W, YLR258W, no gene assigned. PMID 18846089.
- s_2371 + s_2385 <=> s_3029 in the intracellular. YLR043C, YLR109W, no gene assigned. PMID 18846089.
- s_2371 + s_2885 <=> s_3030 in the intracellular. YLR043C, YPR167C, no gene assigned. PMID 18846089.
- s_2571 + s_2709 <=> s_3032 in the intracellular. YNL037C, YOR136W, no gene assigned. PMID 18846089.
- s_2789 + s_2799 <=> s_3033 in the intracellular. YPL059W, YPL091W, no gene assigned. PMID 18846089.
- s_455 + s_1440 <=> s_1252 + s_1323 in the extracellular. acid phosphatase, extracellular (secreted), no gene assigned. PMID 13405892.
- s_455 + s_1440 <=> s_1252 + s_1323 in the extracellular. acid phosphatase, extracellular (secreted), no gene assigned. PMID 13405892.
- 2 s_1440 + s_1387 <=> s_480 + 2 s_1252 + s_1384 in the extracellular. thiamin diphosphatase, extracellular, no gene assigned. PMID 18846089.
- s_1440 + s_1389 <=> s_1252 + s_1384 in the extracellular. thiamin phosphatase, extracellular, no gene assigned. PMID 18846089.
- s_792 + s_1440 <=> s_1027 + s_480 in the extracellular. bicarbonate formation, no gene assigned.
- s_1823 + s_2067 + s_2567 + s_2794 + s_2802 + s_2819 <=> s_2972 in the intracellular. complex for first step of GPI-anchor biosynthesis, no gene assigned. PMID 9463366, 16278447, 16162815.
- s_1799 + s_1822 + s_2145 + s_2381 + s_2464 <=> s_2966 in the intracellular. formation of the GPI transamidase complex, no gene assigned. PMID 11598210.
- s_1988 + s_2277 <=> s_2991 in the intracellular. geranyltransferase type I complex formation, no gene assigned. PMID 1763050.
- s_2232 + s_1628 <=> s_3020 in the intracellular. glycosylphosphatidylinositol-mannosyltransferase I complex formation, no gene assigned. PMID 15635094, 11102867.
- s_2420 + s_2676 <=> s_3031 in the intracellular. palmitoyltransferase complex formation, no gene assigned. PMID 17412958.
- s_206 <=> s_271 in the intracellular. phosphoglycerate mutase, no gene assigned. PMID 3033435.
- s_206 <=> s_271 in the intracellular. phosphoglycerate mutase, no gene assigned. PMID 3033435.
- s_206 <=> s_271 in the intracellular. phosphoglycerate mutase, no gene assigned. PMID 3033435.
- s_438 <=> s_439 in the intracellular. phosphomannomutase, no gene assigned. PMID 18846089.
- s_3045 <=> s_1206 + s_1517 in the intracellular. OSH1 cytoplasm to plasma membrane, no gene assigned. PMID 17434796.
- s_1206 + s_1517 <=> s_3045 in the intracellular. OSH1 endoplasmic reticulum to cytoplasm, no gene assigned. PMID 17434796.
- s_3046 <=> s_1206 + s_1657 in the intracellular. OSH2 cytoplasm to plasma membrane, no gene assigned. PMID 17434796.
- s_1206 + s_1657 <=> s_3046 in the intracellular. OSH2 endoplasmic reticulum to cytoplasm, no gene assigned. PMID 17434796.
- s_3047 <=> s_1206 + s_2125 in the intracellular. OSH3 cytoplasm to plasma membrane, no gene assigned. PMID 17434796.
- s_1206 + s_2125 <=> s_3047 in the intracellular. OSH3 endoplasmic reticulum to cytoplasm, no gene assigned. PMID 17434796.
- s_1206 + s_2812 <=> s_3049 in the intracellular. OSH4 endoplasmic reticulum to cytoplasm, no gene assigned. PMID 17434796.
- s_3049 <=> s_1206 + s_2812 in the intracellular. OSH5 cytoplasm to plasma membrane, no gene assigned. PMID 17434796.
- s_1206 + s_2741 <=> s_3048 in the intracellular. OSH5 endoplasmic reticulum to cytoplasm, no gene assigned. PMID 17434796.
- s_472 => s_2892 in the intracellular. Protein production, no gene assigned.
- s_392 => s_2892 in the intracellular. Protein production, no gene assigned.
- s_393 => s_2892 in the intracellular. Protein production, no gene assigned.
- s_397 => s_2892 in the intracellular. Protein production, no gene assigned.
- s_413 => s_2892 in the intracellular. Protein production, no gene assigned.
- s_469 => s_2892 in the intracellular. Protein production, no gene assigned.
- s_593 => s_2892 in the intracellular. Protein production, no gene assigned.
- s_673 => s_2892 in the intracellular. Protein production, no gene assigned.
- s_691 => s_2892 in the intracellular. Protein production, no gene assigned.
- s_694 => s_2892 in the intracellular. Protein production, no gene assigned.
- s_920 => s_2892 in the intracellular. Protein production, no gene assigned.
- s_807 <=> s_1298 in the intracellular. chorismate mutase, no gene assigned. PMID 3027508.
- s_808 <=> s_1065 in the intracellular. cis-aconitate(3-) to isocitrate, no gene assigned.
- s_808 <=> s_1065 in the intracellular. cis-aconitate(3-) to isocitrate, no gene assigned.
- s_814 <=> s_808 in the intracellular. citrate to cis-aconitate(3-), no gene assigned.
- s_814 <=> s_808 in the intracellular. citrate to cis-aconitate(3-), no gene assigned.
- s_808 <=> s_1398 in the intracellular. spontaneous cis-aconitate(3-) to trans-aconitate, no gene assigned. PMID 11329290.
- s_896 => s_3059 in the intracellular. episteryl palmitoleate use, no gene assigned.
- s_909 => s_3059 in the intracellular. ergosteryl palmitoleate use, no gene assigned.
- s_931 => s_3059 in the intracellular. fecosteryl palmitoleate use, no gene assigned.
- s_46 <=> s_1076 in the intracellular. lanosterol synthase, no gene assigned. PMID 18846089.
- s_618 <=> s_621 in the intracellular. phosphoacetylglucosamine mutase, no gene assigned. PMID 8174553.
- 2 s_343 <=> s_330 + s_1321 in the intracellular. riboflavin synthase, no gene assigned. PMID 18846089.